One subsystem of Alcanivorax-pacificus (paromita98/RECONSTRUCTION-OF-GENOME-SCALE-METABOLIC-MODEL), a genome-scale metabolic model of Isoalcanivorax pacificus: 9 reactions and 1 gene.

- Glucose-1-phosphate <-> D-glucose-6-phosphate in the cytosol. alpha-D-Glucose 1-phosphate 1,6-phosphomutase (EC 5.4.2.2, 2.7.5.1), no gene assigned.
- D-glucose-6-phosphate <-> D-fructose-6-phosphate in the cytosol. D-glucose-6-phosphate aldose-ketose-isomerase (EC 5.3.1.9), encoded by NZ_CP004387_1_2322326_2320737.
- beta-D-Glucose 6-phosphate <-> D-fructose-6-phosphate in the cytosol. beta-D-Glucose 6-phosphate ketol-isomerase (EC 5.3.1.9), encoded by NZ_CP004387_1_2322326_2320737.
- D-glucose-6-phosphate <-> beta-D-Glucose 6-phosphate in the cytosol. alpha-D-Glucose 6-phosphate ketol-isomerase (EC 5.3.1.9), encoded by NZ_CP004387_1_2322326_2320737.
- Glucose-1-phosphate <-> beta-D-Glucose 6-phosphate in the cytosol. alpha-D-glucose 1,6-phosphomutase (EC 5.4.2.2, 2.7.5.1), no gene assigned.
- Ribose 1-phosphate <-> ribose-5-phosphate in the cytosol. D-Ribose 1,5-phosphomutase (EC 5.4.2.2, 2.7.5.1), no gene assigned.
- alpha-D-Hexose 1-phosphate <-> alpha-D-Hexose 6-phosphate in the cytosol. alpha-D-Hexose 1-phosphate 1,6-phosphomutase (EC 5.4.2.2, 2.7.5.1), no gene assigned.
- Ribose 1-phosphate <-> alpha-D-Ribose 5-phosphate in the cytosol. D-Ribose 1,5-phosphomutase (EC 5.4.2.2, 2.7.5.1), no gene assigned.
- 6-O-phosphonato-alpha-D-glucopyranose <-> 6-O-phosphonato-beta-D-fructofuranose in the cytosol. alpha-D-Glucose 6-phosphate ketol-isomerase (EC 5.3.1.9), encoded by NZ_CP004387_1_2322326_2320737.

Subsystem: sucrose degradation IV (sucrose phosphorylase)